One subsystem of Path2Models BMID000000140725, a genome-scale metabolic model of Rickettsia typhi (strain ATCC VR-144 / Wilmington): 2 reactions and 1 gene.
The model assigns no subsystems; reactions are grouped by the KEGG pathway of their KEGG reaction, so a group may be only a fragment of its pathway. Arrows are two-way because the pipeline did not curate directions.

- H2O + 3'-phosphoadenosine-5'-phosphosulfate <-> adenosine 5'-phosphosulfate + phosphate in the intracellular. 3'-Phospho-5'-adenylyl sulfate 3'-phosphohydrolase (EC 3.1.3.7), encoded by RT0288.
- H(+) + 3'-phosphoadenosine-5'-phosphosulfate + ADP <-> adenosine 5'-phosphosulfate + ATP in the intracellular. ATP:adenylylsulfate 3'-phosphotransferase (EC 2.7.1.25), encoded by RT0288.

Subsystem: Sulfur metabolism